One subsystem of AGORA 1.03 Listeria grayi DSM 20601, a genome-scale metabolic model of Listeria grayi DSM 20601: 3 reactions and 3 genes.

1. prephenate dehydrogenase, EC 1.3.1.12
   NAD+ + Prephenate => 3-(4-hydroxyphenyl)pyruvate + CO2 + NADH  (cytosol)
   Genes: 525367.9.peg.1720

2. Tyrosine Transaminase, EC 2.6.1.1, 2.6.1.5, 2.6.1.57
   2-Oxoglutarate + L-tyrosine <=> 3-(4-hydroxyphenyl)pyruvate + L-glutamate(1-)  (cytosol)
   Genes: 525367.9.peg.1719 or 525367.9.peg.2380

3. PrephenateNADP+ oxidoreductase(decarboxylating), EC 1.3.1.13
   NADP+ + Prephenate => 3-(4-hydroxyphenyl)pyruvate + CO2 + NADPH  (cytosol)
   Genes: 525367.9.peg.1720

Subsystem: Tyrosine metabolism